Cardiolipin Biosynthesis CL(a-13:0/i-16:0/i-20:0/a-21:0) (SMP0046800, PW047706)

Organism: Homo sapiens
Category: Disease

Summary
Cardiolipin (CL) is an important component of the inner mitochondrial membrane where it constitutes about 20% of the total lipid composition. It is essential for the optimal function of numerous enzymes that are involved in mitochondrial energy metabolism. (Wikipedia) Cardiolipin biosynthesis occurs mainly in the mitochondria, but there also exists an alternative synthesis route for CDP-diacylglycerol that takes place in the endoplasmic reticulum. This second route may supplement this pathway. All membrane-localized enzymes are coloured dark green in the image. First, dihydroxyacetone phosphate (or glycerone phosphate) from glycolysis is used by the cytosolic enzyme glycerol-3-phosphate dehydrogenase [NAD(+)] to synthesize sn-glycerol 3-phosphate. Second, the mitochondrial outer membrane enzyme glycerol-3-phosphate acyltransferase esterifies an acyl-group to the sn-1 position of sn-glycerol 3-phosphate to form 1-acyl-sn-glycerol 3-phosphate (lysophosphatidic acid or LPA). Third, the enzyme 1-acyl-sn-glycerol-3-phosphate acyltransferase converts LPA into phosphatidic acid (PA or 1,2-diacyl-sn-glycerol 3-phosphate) by esterifying an acyl-group to the sn-2 position of the glycerol backbone. PA is then transferred to the inner mitochondrial membrane to continue cardiolipin synthesis. Fourth, magnesium-dependent phosphatidate cytidylyltransferase catalyzes the conversion of PA into CDP-diacylglycerol. Fifth, CDP-diacylglycerol--glycerol-3-phosphate 3-phosphatidyltransferase synthesizes phosphatidylglycerophosphate (PGP). Sixth, phosphatidylglycerophosphatase and protein-tyrosine phosphatase dephosphorylates PGP to form phosphatidylglycerol (PG). Last, cardiolipin synthase catalyzes the synthesis of cardiolipin by transferring a phosphatidyl group from a second CDP-diacylglycerol to PG. It requires a divalent metal cation cofactor. Newly synthesized cardiolipins undergo remodeling, a process carried out by the enzyme tafazzin. A mutated tafazzin gene disrupts this post-synthetic remodeling and causes Barth syndrome (BTHS), an X-linked human disease (PMID: 16973164). BTHS patients seem to lack acyl specificity and consequently, many potential cardiolipin species can exist (PMID: 16226238).

Proteins
Phosphatidate cytidylyltransferase 2 (CDS2, O95674); Cardiolipin synthase (CRLS1, Q9UJA2); CDP-diacylglycerol--glycerol-3-phosphate 3-phosphatidyltransferase, mitochondrial (PGS1, Q32NB8); Glycerol-3-phosphate acyltransferase 1, mitochondrial (GPAM, Q9HCL2); Glycerol-3-phosphate dehydrogenase [NAD(+)], cytoplasmic (GPD1, P21695); Phosphatidylglycerophosphatase and protein-tyrosine phosphatase 1 (PTPMT1, Q8WUK0); 1-acyl-sn-glycerol-3-phosphate acyltransferase epsilon (AGPAT5, Q9NUQ2)

Metabolites
Anteisotridecanoyl-CoA; CDP-DG(a-13:0/i-16:0); CDP-DG(i-20:0/a-21:0); CL(a-13:0/i-16:0/i-20:0/a-21:0); Coenzyme A; Cytidine monophosphate; Cytidine triphosphate; Dihydroxyacetone phosphate; Glycerol 3-phosphate; Hydrogen Ion; Isohexadecanoyl-CoA; LPA(a-13:0/0:0); NAD; NADH; PA(a-13:0/i-16:0); PG(a-13:0/i-16:0); PGP(a-13:0/i-16:0); Phosphate; Pyrophosphate; Water

Reactions and transport
1. NADH + Dihydroxyacetone phosphate + Hydrogen Ion => NAD + Glycerol 3-phosphate; enzyme: Glycerol-3-phosphate dehydrogenase [NAD(+)], cytoplasmic (GPD1)
2. Anteisotridecanoyl-CoA + Glycerol 3-phosphate => Coenzyme A + LPA(a-13:0/0:0); enzyme: Glycerol-3-phosphate acyltransferase 1, mitochondrial (GPAM)
3. Isohexadecanoyl-CoA + LPA(a-13:0/0:0) => Coenzyme A + PA(a-13:0/i-16:0); enzyme: 1-acyl-sn-glycerol-3-phosphate acyltransferase epsilon (AGPAT5)
4. Cytidine triphosphate + PA(a-13:0/i-16:0) => CDP-DG(a-13:0/i-16:0) + Pyrophosphate; enzyme: Phosphatidate cytidylyltransferase 2 (CDS2); EC 2.7.7.41
5. CDP-DG(a-13:0/i-16:0) + Glycerol 3-phosphate => Cytidine monophosphate + PGP(a-13:0/i-16:0); enzyme: CDP-diacylglycerol--glycerol-3-phosphate 3-phosphatidyltransferase, mitochondrial (PGS1); EC 2.7.8.5
6. Water + PGP(a-13:0/i-16:0) => Phosphate + PG(a-13:0/i-16:0); enzyme: Phosphatidylglycerophosphatase and protein-tyrosine phosphatase 1 (PTPMT1)
7. CDP-DG(i-20:0/a-21:0) + PG(a-13:0/i-16:0) => Cytidine monophosphate + CL(a-13:0/i-16:0/i-20:0/a-21:0); enzyme: Cardiolipin synthase (CRLS1)

Linked pathways
Glycolysis via Dihydroxyacetone phosphate

References
PMID 16678169, PMID 21173190, PMID 22409430, PMID 18238778, PMID 16460752, PMID 24549054, PMID 7772607, PMID 14702039, PMID 17974005